# Cardiolipin Biosynthesis CL(16:0/i-18:0/i-18:0/i-21:0) (SMP0209002)

Organism: Homo sapiens
Category: Metabolite Pathway / Metabolic

## Description
Cardiolipin (CL) is an important component of the inner mitochondrial membrane where it constitutes about 20% of the total lipid composition. It is essential for the optimal function of numerous enzymes that are involved in mitochondrial energy metabolism (Wikipedia). Cardiolipin biosynthesis occurs mainly in the mitochondria, but there also exists an alternative synthesis route for CDP-diacylglycerol that takes place in the endoplasmic reticulum. This second route may supplement this pathway. All membrane-localized enzymes are coloured dark green in the image. First, dihydroxyacetone phosphate (or glycerone phosphate) from glycolysis is used by the cytosolic enzyme glycerol-3-phosphate dehydrogenase [NAD(+)] to synthesize sn-glycerol 3-phosphate. Second, the mitochondrial outer membrane enzyme glycerol-3-phosphate acyltransferase esterifies an acyl-group to the sn-1 position of sn-glycerol 3-phosphate to form 1-acyl-sn-glycerol 3-phosphate (lysophosphatidic acid or LPA). Third, the enzyme 1-acyl-sn-glycerol-3-phosphate acyltransferase converts LPA into phosphatidic acid (PA or 1,2-diacyl-sn-glycerol 3-phosphate) by esterifying an acyl-group to the sn-2 position of the glycerol backbone. PA is then transferred to the inner mitochondrial membrane to continue cardiolipin synthesis. Fourth, magnesium-dependent phosphatidate cytidylyltransferase catalyzes the conversion of PA into CDP-diacylglycerol. Fifth, CDP-diacylglycerol--glycerol-3-phosphate 3-phosphatidyltransferase synthesizes phosphatidylglycerophosphate (PGP). Sixth, phosphatidylglycerophosphatase and protein-tyrosine phosphatase dephosphorylates PGP to form phosphatidylglycerol (PG). Last, cardiolipin synthase catalyzes the synthesis of cardiolipin by transferring a phosphatidyl group from a second CDP-diacylglycerol to PG. It requires a divalent metal cation cofactor.

## Proteins
Glycerol-3-phosphate dehydrogenase [NAD(+)], cytoplasmic (GPD1, P21695); 1-Acyl-sn-glycerol-3-phosphate acyltransferase epsilon (AGPAT5, Q9NUQ2); Phosphatidate cytidylyltransferase 2 (CDS2, O95674); CDP-diacylglycerol--glycerol-3-phosphate 3-phosphatidyltransferase, mitochondrial (PGS1, Q32NB8); Phosphatidylglycerophosphatase and protein-tyrosine phosphatase 1 (PTPMT1, Q8WUK0); Cardiolipin synthase (CRLS1, Q9UJA2); Glycerol-3-phosphate acyltransferase

## Genes in the diagram
GPAM

## Metabolites
CDP-DG(i-18:0/i-21:0); Coenzyme A; Cytidine monophosphate; Cytidine triphosphate; Dihydroxyacetone phosphate; Glycerol 3-phosphate; Hydrogen Ion; Isooctadecanoyl-CoA; LysoPA(16:0/0:0); NAD; NADH; PG(16:0/16:0); Phosphate; Pyrophosphate; Water

## Reactions among these elements
1. Dihydroxyacetone phosphate + NADH => Glycerol 3-phosphate + NAD; catalysed by Glycerol-3-phosphate dehydrogenase [NAD(+)], cytoplasmic (GPD1)

## References
PMID 16678169, PMID 21173190, PMID 22409430, PMID 16460752, PMID 24549054, PMID 7772607, PMID 14702039, PMID 17974005